One subsystem of Path2Models BMID000000141389, a genome-scale metabolic model of Desulfurispirillum indicum (strain ATCC BAA-1389 / S5): 9 reactions and 4 genes.
The model assigns no subsystems; reactions are grouped by the KEGG pathway of their KEGG reaction, so a group may be only a fragment of its pathway. Arrows are two-way because the pipeline did not curate directions.

reaction | equation | compartment | EC | gene rule | PMID
R07899 | CoA + OPC4-3-ketoacyl-CoA ⇌ acetyl-CoA(4-) + jasmonoyl-CoA | intracellular | 2.3.1.16 | Selin_1408 | -
R07895 | CoA + OPC6-3-ketoacyl-CoA ⇌ acetyl-CoA(4-) + OPC4-CoA | intracellular | 2.3.1.16 | Selin_1408 | -
R07891 | CoA + OPC8-3-ketoacyl-CoA ⇌ acetyl-CoA(4-) + OPC6-CoA | intracellular | 2.3.1.16 | Selin_1408 | -
R07890 | H(+) + NADH(2-) + OPC8-3-ketoacyl-CoA ⇌ OPC8-3-hydroxyacyl-CoA + NAD(+) | intracellular | 1.1.1.211, 1.1.1.35 | MetaCyc_GHGZ_1430_MONOMER or MetaCyc_GHGZ_1441_MONOMER | -
R07889 | H2O + OPC8-trans-2-enoyl-CoA ⇌ OPC8-3-hydroxyacyl-CoA | intracellular | 4.2.1.17, 4.2.1.74 | MetaCyc_GHGZ_1429_MONOMER | -
R07894 | H(+) + NADH(2-) + OPC6-3-ketoacyl-CoA ⇌ OPC6-3-hydroxyacyl-CoA + NAD(+) | intracellular | 1.1.1.211, 1.1.1.35 | MetaCyc_GHGZ_1430_MONOMER or MetaCyc_GHGZ_1441_MONOMER | -
R07893 | H2O + OPC6-trans-2-enoyl-CoA ⇌ OPC6-3-hydroxyacyl-CoA | intracellular | 4.2.1.17, 4.2.1.74 | MetaCyc_GHGZ_1429_MONOMER | -
R07898 | H(+) + NADH(2-) + OPC4-3-ketoacyl-CoA ⇌ OPC4-3-hydroxyacyl-CoA + NAD(+) | intracellular | 1.1.1.211, 1.1.1.35 | MetaCyc_GHGZ_1430_MONOMER or MetaCyc_GHGZ_1441_MONOMER | -
R07897 | H2O + OPC4-trans-2-enoyl-CoA ⇌ OPC4-3-hydroxyacyl-CoA | intracellular | 4.2.1.17, 4.2.1.74 | MetaCyc_GHGZ_1429_MONOMER | -

Subsystem: alpha-Linolenic acid metabolism